Path2Models BMID000000140467: One carbon pool by folate
Organism: Marinomonas mediterranea (strain ATCC 700492 / JCM 21426 / NBRC 103028 / MMB-1)
26 reactions and 29 genes.
The model assigns no subsystems; reactions are grouped by the KEGG pathway of their KEGG reaction, so a group may be only a fragment of its pathway. Arrows are two-way because the pipeline did not curate directions.

1. 5,10-Methylenetetrahydrofolate:dUMP C-methyltransferase (MNXR5095_i), EC 2.1.1.45
   (6R)-5,10-methylenetetrahydrofolate + dUMP ⇌ dTMP + dihydrofolate(2-)  (intracellular)
   Genes: Marme_0711 or MetaCyc_GCPW_728_MONOMER

2. 5,6,7,8-tetrahydrofolate:NAD+ oxidoreductase (MNXR14705_i), EC 1.5.1.3
   H(+) + NADH(2-) + dihydrofolate(2-) ⇌ (6S)-5,6,7,8-tetrahydrofolate + NAD(+)  (intracellular)
   Genes: Marme_0712 or Marme_1314

3. dihydrofolate:NAD+ oxidoreductase (MNXR14999_i), EC 1.5.1.3
   H(+) + NADH(2-) + folate ⇌ dihydrofolate(2-) + NAD(+)  (intracellular)
   Genes: Marme_0712

4. 5,6,7,8-tetrahydrofolate:NADP+ oxidoreductase (MNXR1561_i), EC 1.5.1.3
   H(+) + dihydrofolate(2-) + NADPH ⇌ NADP(+) + (6S)-5,6,7,8-tetrahydrofolate  (intracellular)
   Genes: Marme_0712 or Marme_1314 or MetaCyc_GCPW_729_MONOMER or MetaCyc_GCPW_1345_MONOMER

5. dihydrofolate:NADP+ oxidoreductase (MNXR2269_i), EC 1.5.1.3
   H(+) + NADPH + folate ⇌ dihydrofolate(2-) + NADP(+)  (intracellular)
   Genes: Marme_0712

6. 5,10-methylenetetrahydrofolate:NADP+ oxidoreductase (MNXR3642_i), EC 1.5.1.5
   (6R)-5,10-methylenetetrahydrofolate + NADP(+) ⇌ (6R)-5,10-methenyltetrahydrofolate + NADPH  (intracellular)
   Genes: Marme_0696 or Marme_2429 or MetaCyc_GCPW_713_MONOMER or MetaCyc_GCPW_2488_MONOMER

7. R04326 (MNXR15637_i), EC 2.1.2.2
   H2O + N(1)-(5-phospho-D-ribosyl)glycinamide(1-) + (6R)-5,10-methenyltetrahydrofolate ⇌ 2 H(+) + N(2)-formyl-N(1)-(5-phospho-D-ribosyl)glycinamide(2-) + (6S)-5,6,7,8-tetrahydrofolate  (intracellular)
   Genes: Marme_1504

8. 10-Formyltetrahydrofolate:5'-phosphoribosylglycinamide formyltransferase (MNXR2551_i), EC 2.1.2.2
   H(+) + N(2)-formyl-N(1)-(5-phospho-D-ribosyl)glycinamide(2-) + (6S)-5,6,7,8-tetrahydrofolate ⇌ 10-formyltetrahydrofolate(2-) + N(1)-(5-phospho-D-ribosyl)glycinamide(1-)  (intracellular)
   Genes: Marme_1504 or Marme_3093 or MetaCyc_GCPW_1536_MONOMER

9. 10-Formyltetrahydrofolate:5'-phosphoribosyl-5-amino-4-imidazolecarboxamide formyltransferase (MNXR588_i), EC 2.1.2.3
   10-formyltetrahydrofolate(2-) + 5-amino-1-(5-phospho-D-ribosyl)imidazole-4-carboxamide(2-) ⇌ 5-formamido-1-(5-phospho-D-ribosyl)imidazole-4-carboxamide(2-) + (6S)-5,6,7,8-tetrahydrofolate  (intracellular)
   Genes: Marme_3093 or Marme_1504 or MetaCyc_GCPW_3175_MONOMER

10. 5,10-Methylenetetrahydrofolate:glycine hydroxymethyltransferase (MNXR2619_i), EC 2.1.2.1
   (6R)-5,10-methylenetetrahydrofolate + H2O + glycine ⇌ L-serine + (6S)-5,6,7,8-tetrahydrofolate  (intracellular)
   Genes: Marme_2177 or Marme_2178 or MetaCyc_GCPW_2231_MONOMER

11. S-aminomethyldihydrolipoylprotein:(6S)-tetrahydrofolate aminomethyltransferase (ammonia-forming) (MNXR55550_i), EC 2.1.2.10
   NH4(+) + dihydrolipoylprotein + (6R)-5,10-methylenetetrahydrofolate ⇌ (6S)-5,6,7,8-tetrahydrofolate + S(8)-aminomethyldihydrolipoylprotein  (intracellular)
   Genes: Marme_2178 or Marme_2177

12. 5-Methyltetrahydrofolate:L-homocysteine S-methyltransferase (MNXR3495_i), EC 2.1.1.13, 2.1.1.14
   L-methionine zwitterion + (6S)-5,6,7,8-tetrahydrofolate ⇌ homocysteine zwitterion + 5-methyltetrahydrofolate(2-)  (intracellular)
   Genes: Marme_1936 or Marme_1895 or MetaCyc_GCPW_1987_MONOMER

13. 5-methyltetrahydrofolate:ferredoxin oxidoreductase (MNXR8683_i), EC 1.5.7.1
   2 H(+) + 2 reduced ferredoxin + (6R)-5,10-methylenetetrahydrofolate ⇌ 2 oxidized ferredoxin + 5-methyltetrahydrofolate(2-)  (intracellular)

14. Trimethylsulfonium:tetrahydrofolate N-methyltransferase (MNXR15078_i), EC 2.1.1.19
   H(+) + 5-methyltetrahydrofolate(2-) + dimethyl sulfide ⇌ trimethylsulfonium + (6S)-5,6,7,8-tetrahydrofolate  (intracellular)

15. 10-Formyltetrahydrofolate amidohydrolase (MNXR2317_i), EC 3.5.1.10
   H2O + 10-formyltetrahydrofolate(2-) ⇌ H(+) + formate + (6S)-5,6,7,8-tetrahydrofolate  (intracellular)
   Genes: Marme_1691 or Marme_2430 or Marme_2561 or MetaCyc_GCPW_1741_MONOMER or MetaCyc_GCPW_2489_MONOMER or MetaCyc_GCPW_2625_MONOMER

16. Formate:tetrahydrofolate ligase (ADP-forming) (MNXR2319_i), EC 3.5.4.9, 6.3.4.3
   ATP + formate + (6S)-5,6,7,8-tetrahydrofolate ⇌ 10-formyltetrahydrofolate(2-) + ADP + phosphate  (intracellular)
   Genes: Marme_1504 or Marme_3093 or MetaCyc_GCPW_2488_MONOMER

17. 5,10-Methenyltetrahydrofolate 5-hydrolase (decyclizing) (MNXR3641_i), EC 3.5.4.9, 6.3.4.3
   H2O + (6R)-5,10-methenyltetrahydrofolate ⇌ H(+) + 10-formyltetrahydrofolate(2-)  (intracellular)
   Genes: Marme_0696 or Marme_2429 or MetaCyc_GCPW_2488_MONOMER

18. 10-Formyltetrahydrofolate:L-methionyl-tRNA N-formyltransferase (MNXR55425_i), EC 2.1.2.9
   (6S)-5,6,7,8-tetrahydrofolate + N-formylmethionyl-tRNA(fMet) ⇌ 10-formyltetrahydrofolate(2-) + Met-tRNA(Met)  (intracellular)
   Genes: Marme_0014

19. 5,6,7,8-tetrahydrofolate:NAD+ oxidoreductase (MNXR14706_i), EC 1.5.1.3
   2 H(+) + 2 NADH(2-) + folate ⇌ (6S)-5,6,7,8-tetrahydrofolate + 2 NAD(+)  (intracellular)
   Genes: Marme_0712

20. 5,10-methylenetetrahydrofolate:NAD+ oxidoreductase (MNXR3643_i), EC 1.5.1.15, 1.5.1.5
   (6R)-5,10-methylenetetrahydrofolate + NAD(+) ⇌ NADH(2-) + (6R)-5,10-methenyltetrahydrofolate  (intracellular)
   Genes: Marme_0696 or Marme_2429 or MetaCyc_GCPW_2488_MONOMER

21. 5-Formyltetrahydrofolate cyclo-ligase (ADP-forming) (MNXR55443_i), EC 6.3.3.2
   H(+) + ATP + 5-Formyltetrahydrofolate ⇌ H(+) + (6R)-5,10-methenyltetrahydrofolate + ADP + phosphate  (intracellular)
   Genes: Marme_0996

22. S-Aminomethyldihydrolipoylprotein:(6S)-tetrahydrofolate aminomethyltransferase (ammonia-forming) (MNXR55428_i), EC 2.1.2.10
   H2O + (6R)-5,10-methenyltetrahydrofolate ⇌ H(+) + 5-Formyltetrahydrofolate  (intracellular)
   Genes: Marme_2178

23. 5-methyltetrahydrofolate:NAD+ oxidoreductase (MNXR3644_i), EC 1.5.1.20
   H(+) + NADH(2-) + (6R)-5,10-methylenetetrahydrofolate ⇌ 5-methyltetrahydrofolate(2-) + NAD(+)  (intracellular)
   Genes: MetaCyc_GCPW_1987_MONOMER

24. 5,6,7,8-tetrahydrofolate:NADP+ oxidoreductase (MNXR14707_i), EC 1.5.1.3
   2 H(+) + 2 NADPH + folate ⇌ 2 NADP(+) + (6S)-5,6,7,8-tetrahydrofolate  (intracellular)
   Genes: Marme_0712

25. 5-Formiminotetrahydrofolate:L-glutamate N-formiminotransferase (MNXR32839_i), EC 2.1.2.5, 4.3.1.4
   L-glutamate + 5-formimidoyltetrahydrofolate(2-) ⇌ N-formimidoyl-L-glutamate(1-) + (6S)-5,6,7,8-tetrahydrofolate  (intracellular)
   Genes: Marme_3585

26. 5,10-Methylenetetrahydrofolate:D-alanine 2-hydroxymethyltransferase (MNXR14750_i), EC 2.1.2.7
   D-alanine zwitterion + (6R)-5,10-methylenetetrahydrofolate + H2O ⇌ 2-methylserine zwitterion + (6S)-5,6,7,8-tetrahydrofolate  (intracellular)
   Genes: Marme_2177 or Marme_2178